Path2Models BMID000000142183: Toluene degradation
Organism: Vibrio parahaemolyticus BB22OP
3 reactions and 2 genes.
The model assigns no subsystems; reactions are grouped by the KEGG pathway of their KEGG reaction, so a group may be only a fragment of its pathway. Arrows are two-way because the pipeline did not curate directions.

1. dienelactone hydrolase (MNXR58015_i), EC 3.1.1.45
   H2O + 3-Chloro-2-methyldienelactone <-> H(+) + 3-chloro-2-methyl-maleylacetate  (intracellular)
   Genes: VPBB_A0966

2. dienelactone hydrolase (MNXR10797_i), EC 3.1.1.-, 3.1.1.45
   H2O + 2-chloro-5-methyl-dienelactone <-> H(+) + 2-chloro-5-methyl-maleylacetate  (intracellular)
   Genes: VPBB_A0966

3. Toluene,NADPH:oxogen oxidoreductase (3-hydroxylating) (MNXR15357_i), EC 1.14.13.-
   H2O + 3-phenylphenol + NADP(+) <-> H(+) + dioxygen + NADPH + toluene  (intracellular)
   Genes: VPBB_1004

Genes: VPBB_A0966, VPBB_1004